One subsystem of AGORA2 Salmonella enterica subsp enterica serovar Agona str 27 O 98, a genome-scale metabolic model of Salmonella enterica subsp enterica serovar Agona str 27 O 98, version 2.01: 6 reactions and 4 genes.

1. UDP-apiose:apigenin 7-O-beta-D-glucoside 2-O-beta-D-apiofuranosyltransferase
   Apigenin 7-O-beta-D-glucoside + UDP-apiose <-> Apigenin 7-O-[beta-D-apiosyl-(1->2)-beta-D-glucoside] + H+ + UDP  (cytosol)
   Genes: SA27_RS23835

2. arabinotriose arabinosidase, periplasmatic
   Arabinotriose + 2 H2O -> 3 L-arabinose  (periplasm)

3. ATP:L-arabinose 1-phosphotransferase
   L-arabinose + ATP <-> ADP + beta-L-Arabinose 1-phosphate  (cytosol)
   Genes: WP_000143953.1 or SA27_RS19250

4. a-galactosidase (melibiose), EC 3.2.1.22
   H2O + Melibiose -> D-Galactose + D-glucose  (cytosol)
   Genes: SA27_RS11670

5. a-galactosidase (stachyose), EC 3.2.1.22
   H2O + Stachyose <-> D-Galactose + Raffinose  (cytosol)
   Genes: SA27_RS11670

6. Raffinose galactohydrolase, EC 3.2.1.22
   H2O + Raffinose -> D-Galactose + Sucrose  (cytosol)
   Genes: SA27_RS11670

Genes: SA27_RS23835, WP_000143953.1, SA27_RS19250, SA27_RS11670

Subsystem: Plant polysaccharide degradation